D-Amino acid metabolism - Rhizobium sp. S41
KEGG pathway rhv00470
Organism: Rhizobium sp. S41 (Prokaryotes > Bacteria > Alphaproteobacteria > Rhizobium)
Derived from the reference map by orthology, which does not show that the pathway is active here.
Class: Metabolism > Metabolism of other amino acids

Hydroxyproline degradation, trans-4-hydroxy-L-proline => 2-oxoglutarate (module M00948, partly present):
(1) Hydroxyproline <=> cis-4-Hydroxy-D-proline. Reaction R03296. No gene is listed for this step.
(2) cis-4-Hydroxy-D-proline => 1-Pyrroline-4-hydroxy-2-carboxylate. Reaction R11428. No gene is listed for this step.
(3) 1-Pyrroline-4-hydroxy-2-carboxylate => 2,5-Dioxopentanoate. 1-Pyrroline-4-hydroxy-2-carboxylate + H2O <=> 2,5-Dioxopentanoate + Ammonia (R02280, EC 3.5.4.22). Catalysed by 1-pyrroline-4-hydroxy-2-carboxylate deaminase: BA939_17470.
(4) 2,5-Dioxopentanoate => 2-Oxoglutarate. 2,5-Dioxopentanoate + NADP+ + H2O <=> 2-Oxoglutarate + NADPH + H+ (R00264, EC 1.2.1.26). Catalysed by 2,5-dioxopentanoate dehydrogenase: BA939_18240.

Further reactions:
* D-Ornithine <=> 5-Amino-2-oxopentanoic acid. D-Ornithine + 2-Oxo acid <=> 5-Amino-2-oxopentanoic acid + D-Amino acid (R02459, EC 2.6.1.21). Catalysed by D-alanine transaminase: BA939_06985.
* D-Arginine <=> 5-Guanidino-2-oxopentanoate. D-Arginine + 2-Oxo acid <=> 5-Guanidino-2-oxopentanoate + D-Amino acid (R02924, EC 2.6.1.21). Catalysed by D-alanine transaminase: BA939_06985.
* L-Alanine <=> D-Alanine (R00401, EC 5.1.1.1). Catalysed by alanine racemase: BA939_00285, BA939_18400.
* D-Alanine <=> Pyruvate. D-Alanine + 2-Oxoglutarate <=> Pyruvate + D-Glutamate (R01148, EC 2.6.1.21). Catalysed by D-alanine transaminase: BA939_06985.
* D-Alanine => D-Alanyl-D-alanine. ATP + 2 D-Alanine <=> ADP + Orthophosphate + D-Alanyl-D-alanine (R01150, EC 6.3.2.4). Catalysed by D-alanine-D-alanine ligase: BA939_04940.
* D-Alanine <=> Pyruvate. D-Amino acid + Pyruvate <=> 2-Oxo acid + D-Alanine (R01344, EC 2.6.1.21). Catalysed by D-alanine transaminase: BA939_06985.
* L-Aspartate <=> D-Aspartate (R00491, EC 5.1.1.13). Catalysed by aspartate racemase: BA939_20695.
* D-Glutamine => D-Glutamate. D-Glutamine + H2O <=> D-Glutamate + Ammonia (R01579, EC 3.5.1.2). Catalysed by glutaminase: BA939_03960; phosphoribosylformylglycinamidine synthase subunit PurQ / glutaminase: BA939_03890.
* D-Glutamate => UDP-N-acetylmuramoyl-L-alanyl-D-glutamate. ATP + UDP-N-acetylmuramoyl-L-alanine + D-Glutamate <=> ADP + Orthophosphate + UDP-N-acetylmuramoyl-L-alanyl-D-glutamate (R02783, EC 6.3.2.9). Catalysed by UDP-N-acetylmuramoylalanine--D-glutamate ligase: murD (BA939_04970).
* N-Acetyl-D-glutamate <=> N-Acetyl-L-glutamate (R13097, EC 5.1.1.25). Catalysed by L-Ala-D/L-Glu epimerase / N-acetyl-D-glutamate racemase: BA939_02865.
* L-Glutamate <=> D-Glutamate (R00260, EC 5.1.1.3). Catalysed by glutamate racemase: BA939_04025.
* D-Phenylalanine => Phenylpyruvate. D-Phenylalanine + H2O + Quinone <=> Phenylpyruvate + Ammonia + Hydroquinone (R01374, EC 1.4.5.1). Catalysed by D-amino-acid dehydrogenase: BA939_18405.
* D-Phenylalanine <=> Phenylpyruvate. D-Phenylalanine + 2-Oxoglutarate <=> Phenylpyruvate + D-Glutamate (R01582, EC 2.6.1.21). Catalysed by D-alanine transaminase: BA939_06985.
* LL-2,6-Diaminoheptanedioate <=> meso-2,6-Diaminoheptanedioate (R02735, EC 5.1.1.7). Catalysed by diaminopimelate epimerase: BA939_08075.
* meso-2,6-Diaminoheptanedioate => L-Lysine. meso-2,6-Diaminoheptanedioate <=> L-Lysine + CO2 (R00451, EC 4.1.1.20). Catalysed by diaminopimelate decarboxylase: BA939_02995, BA939_24085.
* D-Lysine => 6-Amino-2-oxohexanoate. D-Lysine + 2-Oxo acid <=> 6-Amino-2-oxohexanoate + D-Amino acid (R02851, EC 2.6.1.21). Catalysed by D-alanine transaminase: BA939_06985.
